Phenylalanine metabolism in Bacillus cereus BAG5X12 1
Subsystem of AGORA2 Bacillus cereus BAG5X12 1, a genome-scale metabolic model of Bacillus cereus BAG5X12 1, version 2.01. It holds 17 reactions and 36 genes.

1. 3-deoxy-D-arabino-heptulosonate 7-phosphate synthetase, EC 4.1.2.15
   D-Erythrose 4-phosphate + Water + Phosphoenolpyruvate → 2-Dehydro-3-deoxy-D-arabino-heptonate 7-phosphate + hydrogenphosphate  (cytosol)
   Genes: unknown gene and (IEG_RS01450 or IEG_RS09910) and unknown gene

2. 3-dehydroquinate synthase, EC 4.2.3.4
   2-Dehydro-3-deoxy-D-arabino-heptonate 7-phosphate → 3-Dehydroquinate + hydrogenphosphate  (cytosol)
   Genes: IEG_RS16670 or WP_000526812.1

3. 3-dehydroquinate dehydratase, irreversible, EC 4.2.1.10
   3-Dehydroquinate → 3-Dehydroshikimate + Water  (cytosol)
   Genes: IEG_RS03785 or WP_000735147.1

4. 3-Dehydroshikimate hydro-lyase, EC 4.2.1.118
   3-Dehydroshikimate → Protocatechuate + Water  (cytosol)
   Genes: WP_000877670.1

5. shikimate dehydrogenase, EC 1.1.1.25
   3-Dehydroshikimate + proton + Nicotinamide adenine dinucleotide phosphate - reduced ⇌ Nicotinamide adenine dinucleotide phosphate + Shikimate  (cytosol)
   Genes: IEG_RS03125 or WP_000812078.1

6. shikimate kinase, EC 2.7.1.71
   ATP + Shikimate → ADP + proton + Shikimate 5-phosphate  (cytosol)
   Genes: 1053190.3.701_1.peg

7. 3-phosphoshikimate 1-carboxyvinyltransferase, EC 2.5.1.19
   Phosphoenolpyruvate + Shikimate 5-phosphate ⇌ 5-O-(1-Carboxyvinyl)-3-phosphoshikimate + hydrogenphosphate  (cytosol)
   Genes: 1053190.3.1963.peg

8. chorismate synthase, EC 4.2.3.5
   5-O-(1-Carboxyvinyl)-3-phosphoshikimate → chorismate + hydrogenphosphate  (cytosol)
   Genes: 1053190.3.1960_9.peg or 1053190.3.3330_9.peg

9. chorismate mutase, EC 5.4.99.5
   chorismate → Prephenate  (cytosol)
   Genes: 1053190.3.1959_10.peg or 1053190.3.269_10.peg

10. L-arogenate:2-oxoglutarate aminotransferase, EC 2.6.1.57
   L-Arogenate + Oxaloacetate ⇌ L-aspartate + Prephenate  (cytosol)
   Genes: 1053190.3.1183_21.peg or 1053190.3.1854_21.peg or 1053190.3.1961_17_20.peg or 1053190.3.1961_17_20.peg or 1053190.3.2171_21.peg or 1053190.3.2238_21.peg or 1053190.3.2362_21.peg or 1053190.3.2385_21.peg or 1053190.3.2934_21.peg or 1053190.3.3301_16_21.peg or 1053190.3.3301_16_21.peg or 1053190.3.3328_17_20.peg or 1053190.3.3328_17_20.peg or 1053190.3.4508_21.peg

11. prephenate dehydratase, EC 4.2.1.51
   proton + Prephenate → Carbon dioxide + Water + keto-phenylpyruvate  (cytosol)
   Genes: 1053190.3.501_13.peg

12. D-Phenylalanine:2-oxoglutarate aminotransferase
   2-Oxoglutarate + D-Phenylalanine ⇌ D-Glutamate + keto-phenylpyruvate  (cytosol)
   Genes: WP_000648368.1 or WP_000312924.1

13. Phenylalanine Transaminase, EC 2.6.1.1, 2.6.1.42, 2.6.1.5, 2.6.1.57, 2.6.1.58, 2.6.1.9
   2-Oxoglutarate + L-phenylalanine ⇌ L-glutamate + keto-phenylpyruvate  (cytosol)
   Genes: 1053190.3.1183_21.peg or 1053190.3.1854_21.peg or 1053190.3.1961_17_20.peg or 1053190.3.1961_17_20.peg or 1053190.3.2171_21.peg or 1053190.3.2238_21.peg or 1053190.3.2362_21.peg or 1053190.3.2385_21.peg or 1053190.3.2934_21.peg or 1053190.3.3301_16_21.peg or 1053190.3.3301_16_21.peg or 1053190.3.3328_17_20.peg or 1053190.3.3328_17_20.peg or 1053190.3.4508_21.peg

14. Phenylpyruvate:Oxygen Oxidoreductase (Hydroxylating, Decarboxylating), EC 1.13.11.27
   O2 + keto-phenylpyruvate → 2-Hydroxyphenylacetate + Carbon dioxide  (cytosol)
   Genes: (WP_000810922.1 or IEG_RS27070) or (IEG_RS27070 or WP_000810922.1)

15. 3,4-dihydroxy-L-phenylalanine:oxygen oxidoreductase (deaminating)
   2 L-dopa ⇌ 2 3-(4-hydroxyphenyl)pyruvate + 2 Ammonium  (cytosol)
   Genes: WP_000495276.1

16. HMR_6802, EC 2.1.1.-
   N-methyltyraminium + S-Adenosyl-L-methionine → Hordenine + S-Adenosyl-L-homocysteine + proton  (cytosol)
   Genes: WP_000444386.1 or IEG_RS18190

17. L-Phenylalanine ammonia-lyase
   L-phenylalanine ⇌ trans-Cinnamate + Ammonium  (cytosol)
   Genes: WP_000631875.1 or IEG_RS06525